One subsystem of AGORA2 Bacillus atrophaeus C89, a genome-scale metabolic model of Bacillus atrophaeus C89, version 2.01: 12 reactions and 17 genes.

reaction | equation | compartment | EC | gene rule | PMID
3,4-Dihydroxy-2-butanone-4-phosphate synthase | D-ribulose 5-phosphate(2-) → 3,4-dihydroxy-2-butanone 4-phosphate + Formate + H+ | cytosol | 4.1.99.12 | 334727.3.770_6.peg | -
riboflavin synthase | 4-(1-D-Ribitylamino)-5-aminouracil + 3,4-dihydroxy-2-butanone 4-phosphate → 6,7-Dimethyl-8-(1-D-ribityl)lumazine + 2 H2O + phosphate | cytosol | 2.5.1.9 | 334727.3.771_8.peg | -
riboflavin synthase | 2 6,7-Dimethyl-8-(1-D-ribityl)lumazine → 4-(1-D-Ribitylamino)-5-aminouracil + Riboflavin | cytosol | 2.5.1.9 | 334727.3.769_10.peg | -
Riboflavin Kinase | ATP + Riboflavin → ADP + FMN + H+ | cytosol | 2.7.1.26 | 334727.3.4060_17_19.peg | -
FMN Adenylyltransferase | ATP + FMN + H+ → FAD + Diphosphate | cytosol | 2.7.7.2 | 334727.3.4060_17_19.peg | -
diaminohydroxyphosphoribosylaminopryrimidine deaminase (25drapp) | 2,5-Diamino-6-(ribosylamino)-4-(3H)-pyrimidinone 5-phosphate + H2O + H+ → 5-Amino-6-(5-phosphoribosylamino)uracil + Ammonium | cytosol | 3.5.4.26 | 334727.3.768_2_5.peg | -
5-amino-6-(5-phosphoribosylamino)uracil reductase | 5-Amino-6-(5-phosphoribosylamino)uracil + H+ + NADPH → 5-Amino-6-(5-phosphoribitylamino)uracil + NADP+ | cytosol | 1.1.1.193 | 334727.3.768_2_5.peg | -
Ferroxidase | 4 Fe2+ + 4 H+ + O2 → 4 Fe3+ + 2 H2O | cytosol | 1.16.3.1 | UY9_RS09835 or UY9_RS00180 | -
GTP cyclohydrolase II | GTP + 3 H2O → 2,5-Diamino-6-hydroxy-4-(5-phosphoribosylamino)-pyrimidine + Formate + 2 H+ + Diphosphate | cytosol | 3.5.4.25 | 334727.3.770_6.peg | -
diaminohydroxyphosphoribosylaminopyrimidine deaminase | 2,5-Diamino-6-hydroxy-4-(5-phosphoribosylamino)-pyrimidine + H2O + H+ → 5-Amino-6-(5-phosphoribosylamino)uracil + Ammonium | cytosol | 3.5.4.26 | (UY9_RS03685 and UY9_RS03685) or UY9_RS11550 | -
GTP diphosphokinase | ATP + GTP → AMP + Guanosine 3-diphosphate 5-triphosphate + H+ | cytosol | 2.7.6.5 | UY9_RS01735 or (relA [WP_003325298.1] or ywaC [WP_003326366.1] or UY9_RS07140 or UY9_RS12360 or WP_003327567.1) | -
5-Nucleotidase (dTMP) | H2O + NMN → phosphate + N-Ribosylnicotinamide | cytosol | 3.1.3.35, 3.1.3.5, 3.1.3.89 | UY9_RS17735 or UY9_RS13565 | -

Genes: 334727.3.768_2_5.peg, 334727.3.770_6.peg, UY9_RS03685, UY9_RS11550, UY9_RS09835, UY9_RS00180, 334727.3.4060_17_19.peg, UY9_RS01735, relA, ywaC, UY9_RS07140, UY9_RS12360, WP_003327567.1, UY9_RS17735, UY9_RS13565, 334727.3.771_8.peg, 334727.3.769_10.peg

Subsystem: Vitamin B2 metabolism